One subsystem of gln_o2 (SBRG/MetPath), a genome-scale metabolic model of Escherichia coli str. K-12 substr. MG1655: 52 reactions and 99 genes.

- ADP [cytosol] + Phosphate [cytosol] + 4 H+ [periplasm] <-> ATP [cytosol] + 3 H+ [cytosol] + H2O [cytosol]. ATP synthase (four protons for one ATP) (periplasm) (EC 3.6.3.14), encoded by ((atpF [b3736] and atpE [b3737] and atpB [b3738]) and (atpC [b3731] and atpD [b3732] and atpG [b3733] and atpA [b3734] and atpH [b3735]) and atpI [b3739]) or ((atpF [b3736] and atpE [b3737] and atpB [b3738]) and (atpC [b3731] and atpD [b3732] and atpG [b3733] and atpA [b3734] and atpH [b3735])).
- Gamma-butyrobetainyl-CoA + L-Carnitine <-> L-Carnitinyl-CoA + Gamma-butyrobetaine in the cytosol. Gamma-butyrobetainyl-CoA: carnitine CoA transferase (EC 2.8.3.21), encoded by caiB [b0038].
- L-Carnitinyl-CoA <-> D-carnitinyl-CoA in the cytosol. Carnitine-CoA racemase (EC 5.1.1), encoded by caiD [b0036].
- L-Carnitine + Crotonobetainyl-CoA <-> L-Carnitinyl-CoA + Crotonobetaine in the cytosol. Crotonobetainyl-CoA: carnitine CoA transferase (EC 2.8.3.21), encoded by caiB [b0038].
- L-Carnitinyl-CoA <-> Crotonobetainyl-CoA + H2O in the cytosol. Carnityl-CoA dehydratse (EC 4.2.1.149), encoded by caiD [b0036].
- ATP + Coenzyme A + Crotonobetaine -> ADP + Crotonobetainyl-CoA + Phosphate in the cytosol. Crotonobetaine-CoA Ligase, encoded by caiC [b0037].
- ATP + Coenzyme A + L-Carnitine -> ADP + L-Carnitinyl-CoA + Phosphate in the cytosol. Carnitine-CoA Ligase, encoded by caiC [b0037].
- ATP + Coenzyme A + D-Carnitine -> ADP + D-carnitinyl-CoA + Phosphate in the cytosol. D-Carnitine-CoA Ligase, encoded by caiC [b0037].
- 2 H+ [cytosol] + 0.5 O2 [cytosol] + Ubiquinol-8 [cytosol] -> H2O [cytosol] + Ubiquinone-8 [cytosol] + 2 H+ [periplasm]. Cytochrome oxidase bd (ubiquinol-8: 2 protons) (periplasm), encoded by (appC [b0978] and appB [b0979]) or (cydA [b0733] and cydB [b0734]).
- 4 H+ [cytosol] + 0.5 O2 [cytosol] + Ubiquinol-8 [cytosol] -> H2O [cytosol] + Ubiquinone-8 [cytosol] + 4 H+ [periplasm]. Cytochrome oxidase bo3 (ubiquinol-8: 4 protons) (periplasm), encoded by cyoD [b0429] and cyoC [b0430] and cyoB [b0431] and cyoA [b0432].
- 2 H+ [cytosol] + Ubiquinone-8 [cytosol] + Formate [periplasm] -> Ubiquinol-8 [cytosol] + CO2 [periplasm] + H+ [periplasm]. Formate dehydrogenase (quinone-8) (periplasm), encoded by (fdoI [b3892] and fdoH [b3893] and fdoG [b3894]) or (fdnG [b1474] and fdnH [b1475] and fdnI [b1476]).
- Glycerol 3-phosphate + Ubiquinone-8 -> Dihydroxyacetone phosphate + Ubiquinol-8 in the cytosol. Glycerol-3-phosphate dehydrogenase (ubiquinone-8), encoded by (glpA [b2241] and glpB [b2242] and glpC [b2243]) or glpD [b3426].
- Ubiquinone-8 [cytosol] + D-Glucose [periplasm] + H2O [periplasm] -> Ubiquinol-8 [cytosol] + D-Gluconate [periplasm] + H+ [periplasm]. Glucose dehydrogenase (ubiquinone-8 as acceptor) (periplasm), encoded by gcd [b0124] or yliI [b0837].
- 2 H+ [cytosol] + H2 [cytosol] + Ubiquinone-8 [cytosol] -> Ubiquinol-8 [cytosol] + 2 H+ [periplasm]. Hydrogenase (ubiquinone-8: 2 protons) (periplasm), encoded by (hyaA [b0972] and hyaB [b0973] and hyaC [b0974]) or (hybC [b2994] and hybB [b2995] and hybA [b2996] and hybO [b2997]) or (hycG [b2719] and hycF [b2720] and hycE [b2721] and hycD [b2722] and hycC [b2723] and hycB [b2724]).
- L-Lactate + Ubiquinone-8 -> Pyruvate + Ubiquinol-8 in the cytosol. L-Lactate dehydrogenase (ubiquinone) (EC 1.1.2.3), encoded by lldD [b3605] or (ykgE [b0306] and ykgF [b0307] and ykgG [b0308]).
- H2O + Pyruvate + Ubiquinone-8 -> Acetate + CO2 + Ubiquinol-8 in the cytosol. Pyruvate oxidase, encoded by poxB [b0871].
- D-Lactate + Ubiquinone-8 -> Pyruvate + Ubiquinol-8 in the cytosol. D-lactate dehydrogenase, encoded by dld [b2133].
- 4 H+ [cytosol] + Nicotinamide adenine dinucleotide - reduced [cytosol] + Ubiquinone-8 [cytosol] -> Nicotinamide adenine dinucleotide [cytosol] + Ubiquinol-8 [cytosol] + 3 H+ [periplasm]. NADH dehydrogenase (ubiquinone-8 & 3 protons) (periplasm) (EC 1.6.5.3), encoded by nuoN [b2276] and nuoM [b2277] and nuoL [b2278] and nuoK [b2279] and nuoJ [b2280] and nuoI [b2281] and nuoH [b2282] and nuoG [b2283] and nuoF [b2284] and nuoE [b2285] and nuoC [b2286] and nuoB [b2287] and nuoA [b2288].
- H+ + Nicotinamide adenine dinucleotide - reduced + Ubiquinone-8 -> Nicotinamide adenine dinucleotide + Ubiquinol-8 in the cytosol. NADH dehydrogenase (ubiquinone-8 ), encoded by ndh [b1109].
- H+ + Nicotinamide adenine dinucleotide phosphate - reduced + Ubiquinone-8 -> Nicotinamide adenine dinucleotide phosphate + Ubiquinol-8 in the cytosol. NADPH Quinone Reductase (Ubiquinone-8), encoded by mdaB [b3028].
- Nicotinamide adenine dinucleotide + Nicotinamide adenine dinucleotide phosphate - reduced -> Nicotinamide adenine dinucleotide - reduced + Nicotinamide adenine dinucleotide phosphate in the cytosol. NAD transhydrogenase (EC 1.6.1.1, 1.6.1.2, 1.6.1.3), encoded by sthA [b3962] or (pntB [b1602] and pntA [b1603]).
- 2 H+ [cytosol] + Nitrate [cytosol] + Ubiquinol-8 [cytosol] -> H2O [cytosol] + Nitrite [cytosol] + Ubiquinone-8 [cytosol] + 2 H+ [periplasm]. Nitrate reductase (Ubiquinol-8) (periplasm), encoded by (narV [b1465] and narW [b1466] and narY [b1467] and narZ [b1468]) or (narG [b1224] and narH [b1225] and narJ [b1226] and narI [b1227]).
- 5 H+ + 3 Nicotinamide adenine dinucleotide - reduced + Nitrite -> 2 H2O + 3 Nicotinamide adenine dinucleotide + Ammonium in the cytosol. Nitrite Reductase (NADH) (EC 1.7.1.15, 1.7.1.4), encoded by nirB [b3365] and nirD [b3366].
- ATP + Diphosphate <-> ADP + Inorganic triphosphate in the cytosol. Polyphosphate kinase, encoded by ppk [b2501].
- ATP + Phosphate <-> ADP + Diphosphate in the cytosol. Polyphosphate kinase, encoded by ppk [b2501].
- 2 O2 + Ubiquinol-8 -> 2 H+ + 2 Superoxide anion + Ubiquinone-8 in the cytosol. Quinol monooxygenase (Ubiquinol-8), encoded by ygiN [b3029].
- Ubiquinone-8 + Succinate -> Fumarate + Ubiquinol-8 in the cytosol. Succinate dehydrogenase (irreversible), encoded by sdhC [b0721] and sdhD [b0722] and sdhA [b0723] and sdhB [b0724].
- Nicotinamide adenine dinucleotide - reduced [cytosol] + Nicotinamide adenine dinucleotide phosphate [cytosol] + 2 H+ [periplasm] -> 2 H+ [cytosol] + Nicotinamide adenine dinucleotide [cytosol] + Nicotinamide adenine dinucleotide phosphate - reduced [cytosol]. NAD(P) transhydrogenase (periplasm) (EC 1.6.1.1), encoded by pntB [b1602] and pntA [b1603].
- H+ + Nicotinamide adenine dinucleotide phosphate - reduced + Oxidized thioredoxin -> Nicotinamide adenine dinucleotide phosphate + Reduced thioredoxin in the cytosol. Thioredoxin reductase (NADPH) (EC 1.6.4.5, 1.8.1.9), encoded by (trxA [b3781] and trxB [b0888]) or (trxB [b0888] and trxC [b2582]).
- 2 H+ [cytosol] + Menaquinol 8 [cytosol] + 0.5 O2 [cytosol] -> H2O [cytosol] + Menaquinone 8 [cytosol] + 2 H+ [periplasm]. Cytochrome oxidase bd (menaquinol-8: 2 protons) (periplasm), encoded by appC [b0978] and appB [b0979].
- 2 H+ [cytosol] + Menaquinone 8 [cytosol] + Formate [periplasm] -> Menaquinol 8 [cytosol] + CO2 [periplasm] + H+ [periplasm]. Formate Dehydrogenase (menaquinone-8) (periplasm), encoded by (fdnG [b1474] and fdnH [b1475] and fdnI [b1476]) or (fdoI [b3892] and fdoH [b3893] and fdoG [b3894]).
- Dimethyl sulfoxide + Menaquinol 8 -> Dimethyl sulfide + H2O + Menaquinone 8 in the cytosol. Dimethyl sulfoxide reductase (Menaquinol 8), encoded by (ynfE [b1587] and ynfF [b1588] and ynfG [b1589] and ynfH [b1590]) or (dmsA [b0894] and dmsB [b0895] and dmsC [b0896]).
- Glycerol 3-phosphate + Menaquinone 8 -> Dihydroxyacetone phosphate + Menaquinol 8 in the cytosol. Glycerol-3-phosphate dehydrogenase (menaquinone-8), encoded by glpA [b2241] and glpB [b2242] and glpC [b2243].
- Menaquinol 8 [cytosol] + Dimethyl sulfoxide [periplasm] -> Menaquinone 8 [cytosol] + Dimethyl sulfide [periplasm] + H2O [periplasm]. Dimethyl sulfoxide reductase (Menaquinol 8) (periplasm), encoded by torZ [b1872] and torY [b1873].
- 2 H+ [cytosol] + H2 [cytosol] + Menaquinone 8 [cytosol] -> Menaquinol 8 [cytosol] + 2 H+ [periplasm]. Hydrogenase (menaquinone8: 2 protons) (periplasm), encoded by (hyaA [b0972] and hyaB [b0973] and hyaC [b0974]) or (hybC [b2994] and hybB [b2995] and hybA [b2996] and hybO [b2997]).
- 2 H+ [cytosol] + Menaquinol 8 [cytosol] + Nitrate [cytosol] -> H2O [cytosol] + Menaquinone 8 [cytosol] + Nitrite [cytosol] + 2 H+ [periplasm]. Nitrate reductase (Menaquinol-8) (periplasm), encoded by (narV [b1465] and narW [b1466] and narY [b1467] and narZ [b1468]) or (narG [b1224] and narH [b1225] and narJ [b1226] and narI [b1227]).
- L-Lactate + Menaquinone 8 -> Menaquinol 8 + Pyruvate in the cytosol. L-Lactate dehydrogenase (menaquinone) (EC 1.1.2.3), encoded by lldD [b3605] or (ykgE [b0306] and ykgF [b0307] and ykgG [b0308]).
- Menaquinol 8 + 2 O2 -> 2 H+ + Menaquinone 8 + 2 Superoxide anion in the cytosol. Quinol monooxygenase (menaquinol 8), encoded by ygiN [b3029].
- H+ + Menaquinone 8 + Nicotinamide adenine dinucleotide - reduced -> Menaquinol 8 + Nicotinamide adenine dinucleotide in the cytosol. NADH dehydrogenase (menaquinone-8 & 0 protons), encoded by ndh [b1109].
- H+ + Menaquinol 8 + Trimethylamine N-oxide -> H2O + Menaquinone 8 + Trimethylamine in the cytosol. Trimethylamine N-oxide reductase (menaquinol 8), encoded by (dmsA [b0894] and dmsB [b0895] and dmsC [b0896]) or (ynfE [b1587] and ynfF [b1588] and ynfG [b1589] and ynfH [b1590]).
- 4 H+ [cytosol] + Menaquinone 8 [cytosol] + Nicotinamide adenine dinucleotide - reduced [cytosol] -> Menaquinol 8 [cytosol] + Nicotinamide adenine dinucleotide [cytosol] + 3 H+ [periplasm]. NADH dehydrogenase (menaquinone-8 & 3 protons) (periplasm) (EC 1.6.5.3), encoded by nuoN [b2276] and nuoM [b2277] and nuoL [b2278] and nuoK [b2279] and nuoJ [b2280] and nuoI [b2281] and nuoH [b2282] and nuoG [b2283] and nuoF [b2284] and nuoE [b2285] and nuoC [b2286] and nuoB [b2287] and nuoA [b2288].
- Menaquinol 8 [cytosol] + H+ [periplasm] + Trimethylamine N-oxide [periplasm] -> Menaquinone 8 [cytosol] + H2O [periplasm] + Trimethylamine [periplasm]. Trimethylamine N-oxide reductase (menaquinol 8) (periplasm), encoded by (torC [b0996] and torA [b0997]) or (torZ [b1872] and torY [b1873]).
- H+ + Menaquinone 8 + Nicotinamide adenine dinucleotide phosphate - reduced -> Menaquinol 8 + Nicotinamide adenine dinucleotide phosphate in the cytosol. NADPH Quinone Reductase (Menaquinone-8), encoded by mdaB [b3028].
- 2-Demethylmenaquinol 8 + Dimethyl sulfoxide -> 2-Demethylmenaquinone 8 + Dimethyl sulfide + H2O in the cytosol. Dimethyl sulfoxide reductase (Demethylmenaquinol 8), encoded by dmsA [b0894] and dmsB [b0895] and dmsC [b0896].
- 2-Demethylmenaquinone 8 + Glycerol 3-phosphate -> 2-Demethylmenaquinol 8 + Dihydroxyacetone phosphate in the cytosol. Glycerol-3-phosphate dehydrogenase (demethylmenaquinone-8) (EC 1.1.99.5), encoded by glpA [b2241] and glpB [b2242] and glpC [b2243].
- 2-Demethylmenaquinol 8 [cytosol] + Dimethyl sulfoxide [periplasm] -> 2-Demethylmenaquinone 8 [cytosol] + Dimethyl sulfide [periplasm] + H2O [periplasm]. Dimethyl sulfoxide reductase (Demethylmenaquinol 8) (periplasm), encoded by torZ [b1872] and torY [b1873].
- 2-Demethylmenaquinone 8 [cytosol] + 2 H+ [cytosol] + H2 [cytosol] -> 2-Demethylmenaquinol 8 [cytosol] + 2 H+ [periplasm]. Hydrogenase (Demethylmenaquinone-8: 2 protons) (periplasm) (EC 1.18.99.1), encoded by (hyaA [b0972] and hyaB [b0973] and hyaC [b0974]) or (hybC [b2994] and hybB [b2995] and hybA [b2996] and hybO [b2997]).
- 2-Demethylmenaquinol 8 + H+ + Trimethylamine N-oxide -> 2-Demethylmenaquinone 8 + H2O + Trimethylamine in the cytosol. Trimethylamine N-oxide reductase (demethylmenaquinol 8), encoded by dmsA [b0894] and dmsB [b0895] and dmsC [b0896].
- 2-Demethylmenaquinone 8 [cytosol] + 4 H+ [cytosol] + Nicotinamide adenine dinucleotide - reduced [cytosol] -> 2-Demethylmenaquinol 8 [cytosol] + Nicotinamide adenine dinucleotide [cytosol] + 3 H+ [periplasm]. NADH dehydrogenase (demethylmenaquinone-8 & 3 protons) (periplasm) (EC 1.6.5.3), encoded by nuoN [b2276] and nuoM [b2277] and nuoL [b2278] and nuoK [b2279] and nuoJ [b2280] and nuoI [b2281] and nuoH [b2282] and nuoG [b2283] and nuoF [b2284] and nuoE [b2285] and nuoC [b2286] and nuoB [b2287] and nuoA [b2288].
- 2-Demethylmenaquinol 8 [cytosol] + H+ [periplasm] + Trimethylamine N-oxide [periplasm] -> 2-Demethylmenaquinone 8 [cytosol] + H2O [periplasm] + Trimethylamine [periplasm]. Trimethylamine N-oxide reductase (demethylmenaquinol 8) (periplasm), encoded by (torC [b0996] and torA [b0997]) or (torZ [b1872] and torY [b1873]).
- 2-Demethylmenaquinone 8 + H+ + Nicotinamide adenine dinucleotide - reduced -> 2-Demethylmenaquinol 8 + Nicotinamide adenine dinucleotide in the cytosol. NADH dehydrogenase (demethylmenaquinone-8 & 0 protons), encoded by ndh [b1109].
- 2-Demethylmenaquinone 8 + H+ + Nicotinamide adenine dinucleotide phosphate - reduced -> 2-Demethylmenaquinol 8 + Nicotinamide adenine dinucleotide phosphate in the cytosol. NADPH Quinone Reductase (2-Demethylmenaquinone-8), encoded by mdaB [b3028].

Subsystem: Oxidative Phosphorylation